Transport reactions in Homo sapiens (part 9 of 22)
Subsystem of blankName (saracardoso/Metabolic_Models), a genome-scale metabolic model of Homo sapiens. It holds 4034 reactions and 586 genes.

1266. MAR06270
   prostaglandin F1alpha [cytosol] -> prostaglandin F1alpha [extracellular]
   Genes: SLC22A10
   Evidence: PMID 12883891, 12856180, 11023036, 1554704, 18021224, 4553030, 793184, 8725559, 8781017, 12739169
   MetaNetX MNXR106249 Closed in the default model.

1267. MAR06196
   glutathionyl-leukotriene C4 [cytosol] + HCO3- [cytosol] + prostaglandin F1alpha [extracellular] -> glutathionyl-leukotriene C4 [extracellular] + HCO3- [extracellular] + prostaglandin F1alpha [cytosol]
   Genes: SLCO1B1
   Evidence: PMID 14579113, 11076396
   MetaNetX MNXR106187 Closed in the default model.

1268. MAR06197
   HCO3- [cytosol] + prostaglandin F1alpha [extracellular] + S-glutathionyl-2-4-dinitrobenzene [cytosol] -> HCO3- [extracellular] + prostaglandin F1alpha [cytosol] + S-glutathionyl-2-4-dinitrobenzene [extracellular]
   Genes: SLCO1B1
   Evidence: PMID 14579113, 11076396
   MetaNetX MNXR106188 Closed in the default model.

1269. MAR06198
   HCO3- [cytosol] + prostaglandin F1alpha [extracellular] + S-glutathionyl-ethacrynic acid [cytosol] -> HCO3- [extracellular] + prostaglandin F1alpha [cytosol] + S-glutathionyl-ethacrynic acid [extracellular]
   Genes: SLCO1B1
   Evidence: PMID 14579113, 11076396
   MetaNetX MNXR106189 Closed in the default model.

1270. MAR06262
   prostaglandin B2 [cytosol] -> prostaglandin B2 [extracellular]
   Genes: SLC22A10
   Evidence: PMID 12883891, 12856180, 11023036, 1554704, 18021224, 4553030, 793184, 8725559, 8781017, 12739169
   MetaNetX MNXR106241 Closed in the default model.

1271. MAR06172
   glutathionyl-leukotriene C4 [cytosol] + HCO3- [cytosol] + prostaglandin B2 [extracellular] -> glutathionyl-leukotriene C4 [extracellular] + HCO3- [extracellular] + prostaglandin B2 [cytosol]
   Genes: SLCO1B1
   Evidence: PMID 14579113, 11076396
   MetaNetX MNXR106163 Closed in the default model.

1272. MAR06173
   HCO3- [cytosol] + prostaglandin B2 [extracellular] + S-glutathionyl-2-4-dinitrobenzene [cytosol] -> HCO3- [extracellular] + prostaglandin B2 [cytosol] + S-glutathionyl-2-4-dinitrobenzene [extracellular]
   Genes: SLCO1B1
   Evidence: PMID 14579113, 11076396
   MetaNetX MNXR106164 Closed in the default model.

1273. MAR06174
   HCO3- [cytosol] + prostaglandin B2 [extracellular] + S-glutathionyl-ethacrynic acid [cytosol] -> HCO3- [extracellular] + prostaglandin B2 [cytosol] + S-glutathionyl-ethacrynic acid [extracellular]
   Genes: SLCO1B1
   Evidence: PMID 14579113, 11076396
   MetaNetX MNXR106165 Closed in the default model.

1274. MAR06256
   leukotriene F4 [cytosol] -> leukotriene F4 [extracellular]
   Genes: SLC22A10
   Evidence: PMID 12883891, 12856180, 11023036, 1554704, 18021224, 4553030, 793184, 8725559, 8781017, 12739169 Closed in the default model.

1275. MAR06157
   glutathionyl-leukotriene C4 [cytosol] + HCO3- [cytosol] + leukotriene F4 [extracellular] -> glutathionyl-leukotriene C4 [extracellular] + HCO3- [extracellular] + leukotriene F4 [cytosol]
   Genes: SLCO1B1
   Evidence: PMID 14579113, 11076396
   MetaNetX MNXR106148 Closed in the default model.

1276. MAR06158
   HCO3- [cytosol] + leukotriene F4 [extracellular] + S-glutathionyl-2-4-dinitrobenzene [cytosol] -> HCO3- [extracellular] + leukotriene F4 [cytosol] + S-glutathionyl-2-4-dinitrobenzene [extracellular]
   Genes: SLCO1B1
   Evidence: PMID 14579113, 11076396
   MetaNetX MNXR106149 Closed in the default model.

1277. MAR06159
   HCO3- [cytosol] + leukotriene F4 [extracellular] + S-glutathionyl-ethacrynic acid [cytosol] -> HCO3- [extracellular] + leukotriene F4 [cytosol] + S-glutathionyl-ethacrynic acid [extracellular]
   Genes: SLCO1B1
   Evidence: PMID 14579113, 11076396
   MetaNetX MNXR106150 Closed in the default model.

1278. MAR05443
   ATP [cytosol] + glutathionyl-leukotriene C4 [cytosol] + H2O [cytosol] -> ADP [cytosol] + glutathionyl-leukotriene C4 [extracellular] + H+ [cytosol] + Pi [cytosol]
   Genes: ABCC5
   MetaNetX MNXR105501 Closed in the default model.

1279. MAR06123
   arachidonate [extracellular] + glutathionyl-leukotriene C4 [cytosol] + HCO3- [cytosol] -> arachidonate [cytosol] + glutathionyl-leukotriene C4 [extracellular] + HCO3- [extracellular]
   Genes: SLCO1B1
   Evidence: PMID 14579113, 11076396
   MetaNetX MNXR106115 Closed in the default model.

1280. MAR00411
   arachidonate [cytosol] + ATP [cytosol] + H2O [cytosol] -> ADP [cytosol] + arachidonate [extracellular] + H+ [cytosol] + Pi [cytosol]
   Genes: ABCA1
   Evidence: PMID 16858612
   MetaNetX MNXR105486 Closed in the default model.

1281. MAR00408
   arachidonate [extracellular] -> arachidonate [cytosol]
   Genes: SLC27A6 or FABP3 or SLC27A1 or CD36 or SLC27A3 or FABP2 or FABP1 or FABP7 or FABP5 or SLC27A4 or FABP6 or FABP4 or FABP12 or FABP9
   Evidence: PMID 12883891, 12856180, 11023036, 1554704, 18021224, 4553030, 793184, 8725559, 8781017, 12739169
   MetaNetX MNXR95918

1282. MAR00984
   arachidonate [cytosol] -> arachidonate [nucleus] Closed in the default model.

1283. Intracellular Transport
   arachidonate [cytosol] -> arachidonate [endoplasmic reticulum]
   MetaNetX MNXR95918 Closed in the default model.

1284. ATP-Binding Cassette (ABC) Tcdb:3.A.1.203.3
   arachidonate [cytosol] + ATP [cytosol] + H2O [cytosol] -> ADP [cytosol] + arachidonate [peroxisome] + H+ [cytosol] + Pi [cytosol]
   Genes: ABCD1
   Evidence: PMID 18619829
   MetaNetX MNXR105486

1285. MAR06124
   arachidonate [extracellular] + HCO3- [cytosol] + S-glutathionyl-2-4-dinitrobenzene [cytosol] -> arachidonate [cytosol] + HCO3- [extracellular] + S-glutathionyl-2-4-dinitrobenzene [extracellular]
   Genes: SLCO1B1
   Evidence: PMID 14579113, 11076396
   MetaNetX MNXR106116 Closed in the default model.

1286. MAR06125
   arachidonate [extracellular] + HCO3- [cytosol] + S-glutathionyl-ethacrynic acid [cytosol] -> arachidonate [cytosol] + HCO3- [extracellular] + S-glutathionyl-ethacrynic acid [extracellular]
   Genes: SLCO1B1
   Evidence: PMID 14579113, 11076396
   MetaNetX MNXR106117 Closed in the default model.

1287. MAR06218
   arachidonate [extracellular] + GSH [cytosol] + HCO3- [cytosol] -> arachidonate [cytosol] + GSH [extracellular] + HCO3- [extracellular]
   Genes: SLCO2A1
   Evidence: PMID 11076394, 11076396, 14579113
   MetaNetX MNXR106210 Closed in the default model.

1288. MAR08943, EC 6.2.1.-
   arachidonate [extracellular] + Na+ [extracellular] -> arachidonate [cytosol] + Na+ [cytosol]
   Genes: SLC27A6 or SLC27A1 or SLC27A3 or SLC27A4
   MetaNetX MNXR99456 Closed in the default model.

1289. Arachidonate (N-C18:1) Transport by FATP
   arachidonate [extracellular] + ATP [cytosol] + CoA [cytosol] -> AMP [cytosol] + arachidonyl-CoA [cytosol] + PPi [cytosol]
   Genes: SLC27A1 or SLC27A4

1290. MAR03014
   arachidonyl-CoA [cytosol] + ATP [cytosol] + H2O [cytosol] -> ADP [cytosol] + arachidonyl-CoA [peroxisome] + H+ [cytosol] + Pi [cytosol]
   Genes: IDH3G or PDZD4 or ABCD1 or SLC6A8 or PNCK or DUSP9 or SSR4 or SRPK3 or BCAP31 or PLXNB3 or L1CAM
   Evidence: PMID 18619829
   MetaNetX MNXR106315 Closed in the default model.

1291. Fatty Acid Intracellular Transport, EC 2.3.1.21
   arachidonyl-CoA [cytosol] -> arachidonyl-CoA [peroxisome]
   MetaNetX MNXR95917 Closed in the default model.

1292. MAR06126
   glutathionyl-leukotriene C4 [cytosol] + HCO3- [cytosol] + leukotriene C4 [extracellular] -> glutathionyl-leukotriene C4 [extracellular] + HCO3- [extracellular] + leukotriene C4 [cytosol]
   Genes: SLCO1B1
   Evidence: PMID 14579113, 11076396
   MetaNetX MNXR106118 Closed in the default model.

1293. MAR01082
   leukotriene C4 [cytosol] -> leukotriene C4 [extracellular]
   Genes: ABCC1
   Evidence: PMID 2753893, 10064732
   MetaNetX MNXR106233 Closed in the default model.

1294. MAR06127
   HCO3- [cytosol] + leukotriene C4 [extracellular] + S-glutathionyl-2-4-dinitrobenzene [cytosol] -> HCO3- [extracellular] + leukotriene C4 [cytosol] + S-glutathionyl-2-4-dinitrobenzene [extracellular]
   Genes: SLCO1B1
   Evidence: PMID 14579113, 11076396
   MetaNetX MNXR106119 Closed in the default model.

1295. MAR06128
   HCO3- [cytosol] + leukotriene C4 [extracellular] + S-glutathionyl-ethacrynic acid [cytosol] -> HCO3- [extracellular] + leukotriene C4 [cytosol] + S-glutathionyl-ethacrynic acid [extracellular]
   Genes: SLCO1B1
   Evidence: PMID 14579113, 11076396
   MetaNetX MNXR106120 Closed in the default model.

1296. MAR08551
   HCO3- [cytosol] + leukotriene C4 [extracellular] -> HCO3- [extracellular] + leukotriene C4 [cytosol]
   Genes: SLCO1B3 or SLCO1B1
   MetaNetX MNXR101046 Closed in the default model.

1297. Leukotriene Transport by ABCa8
   ATP [cytosol] + H2O [cytosol] + leukotriene C4 [extracellular] -> ADP [cytosol] + H+ [cytosol] + leukotriene C4 [cytosol] + Pi [cytosol]
   Genes: ABCA8
   Rhea 65961, 65960 Closed in the default model.

1298. MAR06130
   estrone 3-sulfate [extracellular] + glutathionyl-leukotriene C4 [cytosol] + HCO3- [cytosol] -> estrone 3-sulfate [cytosol] + glutathionyl-leukotriene C4 [extracellular] + HCO3- [extracellular]
   Genes: SLCO1B1
   Evidence: PMID 14579113, 11076396
   MetaNetX MNXR106121 Closed in the default model.

1299. MAR07944
   estrone 3-sulfate [cytosol] -> estrone 3-sulfate [endoplasmic reticulum] Closed in the default model.

1300. Estrone-Sulphate Transport by ABCa11
   ATP [cytosol] + estrone 3-sulfate [cytosol] + H2O [cytosol] -> ADP [cytosol] + estrone 3-sulfate [extracellular] + H+ [cytosol] + Pi [cytosol]
   Genes: ABCC11
   Rhea 61349, 61348 Closed in the default model.

1301. MAR06129
   estrone 3-sulfate [extracellular] + HCO3- [cytosol] -> estrone 3-sulfate [cytosol] + HCO3- [extracellular]
   Genes: SLCO1A2 or SLCO4A1 or SLCO1B3 or SLCO1B1 or SLCO2B1 or SLCO1C1 or SLCO3A1
   MetaNetX MNXR97961 Closed in the default model.

1302. MAR06131
   estrone 3-sulfate [extracellular] + HCO3- [cytosol] + S-glutathionyl-2-4-dinitrobenzene [cytosol] -> estrone 3-sulfate [cytosol] + HCO3- [extracellular] + S-glutathionyl-2-4-dinitrobenzene [extracellular]
   Genes: SLCO1B1
   Evidence: PMID 14579113, 11076396
   MetaNetX MNXR106122 Closed in the default model.

1303. MAR06132
   estrone 3-sulfate [extracellular] + HCO3- [cytosol] + S-glutathionyl-ethacrynic acid [cytosol] -> estrone 3-sulfate [cytosol] + HCO3- [extracellular] + S-glutathionyl-ethacrynic acid [extracellular]
   Genes: SLCO1B1
   Evidence: PMID 14579113, 11076396
   MetaNetX MNXR106123 Closed in the default model.

1304. MAR06248
   estrone 3-sulfate [extracellular] -> estrone 3-sulfate [cytosol]
   Genes: SLCO2B1
   Evidence: PMID 12883891, 12856180, 11023036, 1554704, 18021224, 4553030, 793184, 8725559, 8781017, 12739169
   MetaNetX MNXR106234

1305. MAR07946
   estrone 3-sulfate [extracellular] + 2 Na+ [extracellular] -> estrone 3-sulfate [cytosol] + 2 Na+ [cytosol]
   Genes: SLC10A1 or SLC10A2
   MetaNetX MNXR97964 Closed in the default model.

1306. Estrone-Sulphate Transport by ABCa8
   ATP [cytosol] + estrone 3-sulfate [extracellular] + H2O [cytosol] -> ADP [cytosol] + estrone 3-sulfate [cytosol] + H+ [cytosol] + Pi [cytosol]
   Genes: ABCA8
   Rhea 65957, 65956 Closed in the default model.

1307. MAR06133
   dehydroepiandrosterone sulfate [extracellular] + glutathionyl-leukotriene C4 [cytosol] + HCO3- [cytosol] -> dehydroepiandrosterone sulfate [cytosol] + glutathionyl-leukotriene C4 [extracellular] + HCO3- [extracellular]
   Genes: SLCO1B1
   Evidence: PMID 14579113, 11076396
   MetaNetX MNXR106124 Closed in the default model.

1308. MAR07951
   dehydroepiandrosterone sulfate [cytosol] -> dehydroepiandrosterone sulfate [endoplasmic reticulum]
   MetaNetX MNXR97401 Closed in the default model.

1309. Dhea Transport by ABCa11
   ATP [cytosol] + dehydroepiandrosterone sulfate [cytosol] + H2O [cytosol] -> ADP [cytosol] + dehydroepiandrosterone sulfate [extracellular] + H+ [cytosol] + Pi [cytosol]
   Genes: ABCC11 Closed in the default model.

1310. MAR06134
   dehydroepiandrosterone sulfate [extracellular] + HCO3- [cytosol] + S-glutathionyl-2-4-dinitrobenzene [cytosol] -> dehydroepiandrosterone sulfate [cytosol] + HCO3- [extracellular] + S-glutathionyl-2-4-dinitrobenzene [extracellular]
   Genes: SLCO1B1
   Evidence: PMID 14579113, 11076396
   MetaNetX MNXR106125 Closed in the default model.

1311. MAR06135
   dehydroepiandrosterone sulfate [extracellular] + HCO3- [cytosol] + S-glutathionyl-ethacrynic acid [cytosol] -> dehydroepiandrosterone sulfate [cytosol] + HCO3- [extracellular] + S-glutathionyl-ethacrynic acid [extracellular]
   Genes: SLCO1B1
   Evidence: PMID 14579113, 11076396
   MetaNetX MNXR106126 Closed in the default model.

1312. MAR06249
   dehydroepiandrosterone sulfate [extracellular] -> dehydroepiandrosterone sulfate [cytosol]
   Genes: ABCC11 or SLCO2B1
   Evidence: PMID 12883891, 12856180, 11023036, 1554704, 18021224, 4553030, 793184, 8725559, 8781017, 12739169
   MetaNetX MNXR97397

1313. MAR08847
   dehydroepiandrosterone sulfate [extracellular] + HCO3- [cytosol] -> dehydroepiandrosterone sulfate [cytosol] + HCO3- [extracellular]
   Genes: SLCO1A2 or SLCO1B3 or SLCO1B1 or SLCO2B1
   MetaNetX MNXR97398 Closed in the default model.

1314. MAR06139
   glutathionyl-leukotriene C4 [cytosol] + HCO3- [cytosol] + LTD4 [extracellular] -> glutathionyl-leukotriene C4 [extracellular] + HCO3- [extracellular] + LTD4 [cytosol]
   Genes: SLCO1B1
   Evidence: PMID 14579113, 11076396
   MetaNetX MNXR106130 Closed in the default model.

1315. MAR06251
   LTD4 [cytosol] -> LTD4 [extracellular]
   Evidence: PMID 12883891, 12856180, 11023036, 1554704, 18021224, 4553030, 793184, 8725559, 8781017, 12739169 Closed in the default model.

1316. MAR06140
   HCO3- [cytosol] + LTD4 [extracellular] + S-glutathionyl-2-4-dinitrobenzene [cytosol] -> HCO3- [extracellular] + LTD4 [cytosol] + S-glutathionyl-2-4-dinitrobenzene [extracellular]
   Genes: SLCO1B1
   Evidence: PMID 14579113, 11076396
   MetaNetX MNXR106131 Closed in the default model.

1317. MAR08553
   LTD4 [cytosol] -> LTD4 [endoplasmic reticulum]
   MetaNetX MNXR101047 Closed in the default model.

1318. MAR06141
   HCO3- [cytosol] + LTD4 [extracellular] + S-glutathionyl-ethacrynic acid [cytosol] -> HCO3- [extracellular] + LTD4 [cytosol] + S-glutathionyl-ethacrynic acid [extracellular]
   Genes: SLCO1B1
   Evidence: PMID 14579113, 11076396
   MetaNetX MNXR106132 Closed in the default model.

1319. MAR06148
   glutathionyl-leukotriene C4 [cytosol] + HCO3- [cytosol] + leukotriene A4 [extracellular] -> glutathionyl-leukotriene C4 [extracellular] + HCO3- [extracellular] + leukotriene A4 [cytosol]
   Genes: SLCO1B1
   Evidence: PMID 14579113, 11076396
   MetaNetX MNXR106139 Closed in the default model.

1320. MAR06254
   leukotriene A4 [cytosol] -> leukotriene A4 [extracellular]
   Genes: SLC22A10
   Evidence: PMID 12883891, 12856180, 11023036, 1554704, 18021224, 4553030, 793184, 8725559, 8781017, 12739169 Closed in the default model.

1321. MAR06149
   HCO3- [cytosol] + leukotriene A4 [extracellular] + S-glutathionyl-2-4-dinitrobenzene [cytosol] -> HCO3- [extracellular] + leukotriene A4 [cytosol] + S-glutathionyl-2-4-dinitrobenzene [extracellular]
   Genes: SLCO1B1
   Evidence: PMID 14579113, 11076396
   MetaNetX MNXR106140 Closed in the default model.

1322. MAR01094
   leukotriene A4 [cytosol] <-> leukotriene A4 [nucleus]

1323. MAR08914
   leukotriene A4 [cytosol] -> leukotriene A4 [endoplasmic reticulum]
   MetaNetX MNXR101044 Closed in the default model.

1324. MAR06150
   HCO3- [cytosol] + leukotriene A4 [extracellular] + S-glutathionyl-ethacrynic acid [cytosol] -> HCO3- [extracellular] + leukotriene A4 [cytosol] + S-glutathionyl-ethacrynic acid [extracellular]
   Genes: SLCO1B1
   Evidence: PMID 14579113, 11076396
   MetaNetX MNXR106141 Closed in the default model.

1325. MAR06221
   GSH [cytosol] + HCO3- [cytosol] + leukotriene A4 [extracellular] -> GSH [extracellular] + HCO3- [extracellular] + leukotriene A4 [cytosol]
   Genes: SLCO2A1
   Evidence: PMID 11076394, 11076396, 14579113
   MetaNetX MNXR106213 Closed in the default model.

1326. MAR06151
   glutathionyl-leukotriene C4 [cytosol] + HCO3- [cytosol] + leukotriene B4 [extracellular] -> glutathionyl-leukotriene C4 [extracellular] + HCO3- [extracellular] + leukotriene B4 [cytosol]
   Genes: SLCO1B1
   Evidence: PMID 14579113, 11076396
   MetaNetX MNXR106142 Closed in the default model.

1327. MAR06255
   leukotriene B4 [cytosol] <-> leukotriene B4 [extracellular]
   Genes: SLC22A10
   Evidence: PMID 12883891, 12856180, 11023036, 1554704, 18021224, 4553030, 793184, 8725559, 8781017, 12739169

1328. MAR06152
   HCO3- [cytosol] + leukotriene B4 [extracellular] + S-glutathionyl-2-4-dinitrobenzene [cytosol] -> HCO3- [extracellular] + leukotriene B4 [cytosol] + S-glutathionyl-2-4-dinitrobenzene [extracellular]
   Genes: SLCO1B1
   Evidence: PMID 14579113, 11076396
   MetaNetX MNXR106143 Closed in the default model.

1329. MAR01104
   leukotriene B4 [cytosol] <-> leukotriene B4 [peroxisome]

1330. MAR08915
   leukotriene B4 [cytosol] <-> leukotriene B4 [endoplasmic reticulum]
   MetaNetX MNXR101045

1331. MAR06153
   HCO3- [cytosol] + leukotriene B4 [extracellular] + S-glutathionyl-ethacrynic acid [cytosol] -> HCO3- [extracellular] + leukotriene B4 [cytosol] + S-glutathionyl-ethacrynic acid [extracellular]
   Genes: SLCO1B1
   Evidence: PMID 14579113, 11076396
   MetaNetX MNXR106144 Closed in the default model.

1332. MAR06222
   GSH [cytosol] + HCO3- [cytosol] + leukotriene B4 [extracellular] -> GSH [extracellular] + HCO3- [extracellular] + leukotriene B4 [cytosol]
   Genes: SLCO2A1
   Evidence: PMID 11076394, 11076396, 14579113
   MetaNetX MNXR106214 Closed in the default model.

1333. MAR06163
   glutathionyl-leukotriene C4 [cytosol] + HCO3- [cytosol] + prostaglandin A1 [extracellular] -> glutathionyl-leukotriene C4 [extracellular] + HCO3- [extracellular] + prostaglandin A1 [cytosol]
   Genes: SLCO1B1
   Evidence: PMID 14579113, 11076396
   MetaNetX MNXR106154 Closed in the default model.

1334. MAR06259
   prostaglandin A1 [cytosol] <-> prostaglandin A1 [extracellular]
   Genes: SLC22A10
   Evidence: PMID 12883891, 12856180, 11023036, 1554704, 18021224, 4553030, 793184, 8725559, 8781017, 12739169
   MetaNetX MNXR106238

1335. MAR06164
   HCO3- [cytosol] + prostaglandin A1 [extracellular] + S-glutathionyl-2-4-dinitrobenzene [cytosol] -> HCO3- [extracellular] + prostaglandin A1 [cytosol] + S-glutathionyl-2-4-dinitrobenzene [extracellular]
   Genes: SLCO1B1
   Evidence: PMID 14579113, 11076396
   MetaNetX MNXR106155 Closed in the default model.

1336. MAR06165
   HCO3- [cytosol] + prostaglandin A1 [extracellular] + S-glutathionyl-ethacrynic acid [cytosol] -> HCO3- [extracellular] + prostaglandin A1 [cytosol] + S-glutathionyl-ethacrynic acid [extracellular]
   Genes: SLCO1B1
   Evidence: PMID 14579113, 11076396
   MetaNetX MNXR106156 Closed in the default model.

1337. MAR06224
   GSH [cytosol] + HCO3- [cytosol] + prostaglandin A1 [extracellular] -> GSH [extracellular] + HCO3- [extracellular] + prostaglandin A1 [cytosol]
   Genes: SLCO2A1
   Evidence: PMID 11076394, 11076396, 14579113
   MetaNetX MNXR106216 Closed in the default model.

1338. MAR06169
   glutathionyl-leukotriene C4 [cytosol] + HCO3- [cytosol] + prostaglandin B1 [extracellular] -> glutathionyl-leukotriene C4 [extracellular] + HCO3- [extracellular] + prostaglandin B1 [cytosol]
   Genes: SLCO1B1
   Evidence: PMID 14579113, 11076396
   MetaNetX MNXR106160 Closed in the default model.

1339. MAR06261
   prostaglandin B1 [cytosol] -> prostaglandin B1 [extracellular]
   Genes: SLC22A10
   Evidence: PMID 12883891, 12856180, 11023036, 1554704, 18021224, 4553030, 793184, 8725559, 8781017, 12739169
   MetaNetX MNXR106240 Closed in the default model.

1340. MAR06170
   HCO3- [cytosol] + prostaglandin B1 [extracellular] + S-glutathionyl-2-4-dinitrobenzene [cytosol] -> HCO3- [extracellular] + prostaglandin B1 [cytosol] + S-glutathionyl-2-4-dinitrobenzene [extracellular]
   Genes: SLCO1B1
   Evidence: PMID 14579113, 11076396
   MetaNetX MNXR106161 Closed in the default model.

1341. MAR06171
   HCO3- [cytosol] + prostaglandin B1 [extracellular] + S-glutathionyl-ethacrynic acid [cytosol] -> HCO3- [extracellular] + prostaglandin B1 [cytosol] + S-glutathionyl-ethacrynic acid [extracellular]
   Genes: SLCO1B1
   Evidence: PMID 14579113, 11076396
   MetaNetX MNXR106162 Closed in the default model.

1342. MAR06226
   GSH [cytosol] + HCO3- [cytosol] + prostaglandin B1 [extracellular] -> GSH [extracellular] + HCO3- [extracellular] + prostaglandin B1 [cytosol]
   Genes: SLCO2A1
   Evidence: PMID 11076394, 11076396, 14579113
   MetaNetX MNXR106218 Closed in the default model.

1343. MAR06175
   glutathionyl-leukotriene C4 [cytosol] + HCO3- [cytosol] + prostaglandin C1 [extracellular] -> glutathionyl-leukotriene C4 [extracellular] + HCO3- [extracellular] + prostaglandin C1 [cytosol]
   Genes: SLCO1B1
   Evidence: PMID 14579113, 11076396
   MetaNetX MNXR106166 Closed in the default model.

1344. MAR06263
   prostaglandin C1 [cytosol] -> prostaglandin C1 [extracellular]
   Genes: SLC22A10
   Evidence: PMID 12883891, 12856180, 11023036, 1554704, 18021224, 4553030, 793184, 8725559, 8781017, 12739169
   MetaNetX MNXR106242 Closed in the default model.

1345. MAR06176
   HCO3- [cytosol] + prostaglandin C1 [extracellular] + S-glutathionyl-2-4-dinitrobenzene [cytosol] -> HCO3- [extracellular] + prostaglandin C1 [cytosol] + S-glutathionyl-2-4-dinitrobenzene [extracellular]
   Genes: SLCO1B1
   Evidence: PMID 14579113, 11076396
   MetaNetX MNXR106167 Closed in the default model.

1346. MAR06177
   HCO3- [cytosol] + prostaglandin C1 [extracellular] + S-glutathionyl-ethacrynic acid [cytosol] -> HCO3- [extracellular] + prostaglandin C1 [cytosol] + S-glutathionyl-ethacrynic acid [extracellular]
   Genes: SLCO1B1
   Evidence: PMID 14579113, 11076396
   MetaNetX MNXR106168 Closed in the default model.

1347. MAR06228
   GSH [cytosol] + HCO3- [cytosol] + prostaglandin C1 [extracellular] -> GSH [extracellular] + HCO3- [extracellular] + prostaglandin C1 [cytosol]
   Genes: SLCO2A1
   Evidence: PMID 11076394, 11076396, 14579113
   MetaNetX MNXR106220 Closed in the default model.

1348. MAR06178
   glutathionyl-leukotriene C4 [cytosol] + HCO3- [cytosol] + prostaglandin C2 [extracellular] -> glutathionyl-leukotriene C4 [extracellular] + HCO3- [extracellular] + prostaglandin C2 [cytosol]
   Genes: SLCO1B1
   Evidence: PMID 14579113, 11076396
   MetaNetX MNXR106169 Closed in the default model.

1349. MAR06264
   prostaglandin C2 [cytosol] -> prostaglandin C2 [extracellular]
   Genes: SLC22A10
   Evidence: PMID 12883891, 12856180, 11023036, 1554704, 18021224, 4553030, 793184, 8725559, 8781017, 12739169
   MetaNetX MNXR106243 Closed in the default model.

1350. MAR06179
   HCO3- [cytosol] + prostaglandin C2 [extracellular] + S-glutathionyl-2-4-dinitrobenzene [cytosol] -> HCO3- [extracellular] + prostaglandin C2 [cytosol] + S-glutathionyl-2-4-dinitrobenzene [extracellular]
   Genes: SLCO1B1
   Evidence: PMID 14579113, 11076396
   MetaNetX MNXR106170 Closed in the default model.

1351. MAR06180
   HCO3- [cytosol] + prostaglandin C2 [extracellular] + S-glutathionyl-ethacrynic acid [cytosol] -> HCO3- [extracellular] + prostaglandin C2 [cytosol] + S-glutathionyl-ethacrynic acid [extracellular]
   Genes: SLCO1B1
   Evidence: PMID 14579113, 11076396
   MetaNetX MNXR106171 Closed in the default model.

1352. MAR06229
   GSH [cytosol] + HCO3- [cytosol] + prostaglandin C2 [extracellular] -> GSH [extracellular] + HCO3- [extracellular] + prostaglandin C2 [cytosol]
   Genes: SLCO2A1
   Evidence: PMID 11076394, 11076396, 14579113
   MetaNetX MNXR106221 Closed in the default model.

1353. MAR06181
   glutathionyl-leukotriene C4 [cytosol] + HCO3- [cytosol] + prostaglandin D1 [extracellular] -> glutathionyl-leukotriene C4 [extracellular] + HCO3- [extracellular] + prostaglandin D1 [cytosol]
   Genes: SLCO1B1
   Evidence: PMID 14579113, 11076396
   MetaNetX MNXR106172 Closed in the default model.

1354. MAR06265
   prostaglandin D1 [cytosol] -> prostaglandin D1 [extracellular]
   Genes: SLC22A10
   Evidence: PMID 12883891, 12856180, 11023036, 1554704, 18021224, 4553030, 793184, 8725559, 8781017, 12739169
   MetaNetX MNXR106244 Closed in the default model.

1355. MAR06182
   HCO3- [cytosol] + prostaglandin D1 [extracellular] + S-glutathionyl-2-4-dinitrobenzene [cytosol] -> HCO3- [extracellular] + prostaglandin D1 [cytosol] + S-glutathionyl-2-4-dinitrobenzene [extracellular]
   Genes: SLCO1B1
   Evidence: PMID 14579113, 11076396
   MetaNetX MNXR106173 Closed in the default model.

1356. MAR06183
   HCO3- [cytosol] + prostaglandin D1 [extracellular] + S-glutathionyl-ethacrynic acid [cytosol] -> HCO3- [extracellular] + prostaglandin D1 [cytosol] + S-glutathionyl-ethacrynic acid [extracellular]
   Genes: SLCO1B1
   Evidence: PMID 14579113, 11076396
   MetaNetX MNXR106174 Closed in the default model.

1357. MAR06230
   GSH [cytosol] + HCO3- [cytosol] + prostaglandin D1 [extracellular] -> GSH [extracellular] + HCO3- [extracellular] + prostaglandin D1 [cytosol]
   Genes: SLCO2A1
   Evidence: PMID 11076394, 11076396, 14579113
   MetaNetX MNXR106222 Closed in the default model.

1358. MAR06184
   glutathionyl-leukotriene C4 [cytosol] + HCO3- [cytosol] + prostaglandin D2 [extracellular] -> glutathionyl-leukotriene C4 [extracellular] + HCO3- [extracellular] + prostaglandin D2 [cytosol]
   Genes: SLCO1B1
   Evidence: PMID 14579113, 11076396
   MetaNetX MNXR106175 Closed in the default model.

1359. MAR01331
   prostaglandin D2 [cytosol] <-> prostaglandin D2 [endoplasmic reticulum]
   Rhea 50979, 50976

1360. MAR06187
   glutathionyl-leukotriene C4 [cytosol] + HCO3- [cytosol] + prostaglandin D3 [extracellular] -> glutathionyl-leukotriene C4 [extracellular] + HCO3- [extracellular] + prostaglandin D3 [cytosol]
   Genes: SLCO1B1
   Evidence: PMID 14579113, 11076396
   MetaNetX MNXR106178 Closed in the default model.

1361. MAR06267
   prostaglandin D3 [cytosol] -> prostaglandin D3 [extracellular]
   Genes: SLC22A10
   Evidence: PMID 12883891, 12856180, 11023036, 1554704, 18021224, 4553030, 793184, 8725559, 8781017, 12739169
   MetaNetX MNXR106246 Closed in the default model.

1362. MAR06188
   HCO3- [cytosol] + prostaglandin D3 [extracellular] + S-glutathionyl-2-4-dinitrobenzene [cytosol] -> HCO3- [extracellular] + prostaglandin D3 [cytosol] + S-glutathionyl-2-4-dinitrobenzene [extracellular]
   Genes: SLCO1B1
   Evidence: PMID 14579113, 11076396
   MetaNetX MNXR106179 Closed in the default model.

1363. MAR06189
   HCO3- [cytosol] + prostaglandin D3 [extracellular] + S-glutathionyl-ethacrynic acid [cytosol] -> HCO3- [extracellular] + prostaglandin D3 [cytosol] + S-glutathionyl-ethacrynic acid [extracellular]
   Genes: SLCO1B1
   Evidence: PMID 14579113, 11076396
   MetaNetX MNXR106180 Closed in the default model.

1364. MAR06232
   GSH [cytosol] + HCO3- [cytosol] + prostaglandin D3 [extracellular] -> GSH [extracellular] + HCO3- [extracellular] + prostaglandin D3 [cytosol]
   Genes: SLCO2A1
   Evidence: PMID 11076394, 11076396, 14579113
   MetaNetX MNXR106224 Closed in the default model.

1365. MAR06190
   glutathionyl-leukotriene C4 [cytosol] + HCO3- [cytosol] + prostaglandin E1 [extracellular] -> glutathionyl-leukotriene C4 [extracellular] + HCO3- [extracellular] + prostaglandin E1 [cytosol]
   Genes: SLCO1B1
   Evidence: PMID 14579113, 11076396
   MetaNetX MNXR106181 Closed in the default model.

1366. MAR08934
   ATP [cytosol] + H2O [cytosol] + prostaglandin E1 [cytosol] -> ADP [cytosol] + H+ [cytosol] + Pi [cytosol] + prostaglandin E1 [extracellular]
   Genes: ABCC4
   MetaNetX MNXR103200 Closed in the default model.

1367. MAR06191
   HCO3- [cytosol] + prostaglandin E1 [extracellular] + S-glutathionyl-2-4-dinitrobenzene [cytosol] -> HCO3- [extracellular] + prostaglandin E1 [cytosol] + S-glutathionyl-2-4-dinitrobenzene [extracellular]
   Genes: SLCO1B1
   Evidence: PMID 14579113, 11076396
   MetaNetX MNXR106182 Closed in the default model.

1368. MAR06192
   HCO3- [cytosol] + prostaglandin E1 [extracellular] + S-glutathionyl-ethacrynic acid [cytosol] -> HCO3- [extracellular] + prostaglandin E1 [cytosol] + S-glutathionyl-ethacrynic acid [extracellular]
   Genes: SLCO1B1
   Evidence: PMID 14579113, 11076396
   MetaNetX MNXR106183 Closed in the default model.

1369. MAR06233
   GSH [cytosol] + HCO3- [cytosol] + prostaglandin E1 [extracellular] -> GSH [extracellular] + HCO3- [extracellular] + prostaglandin E1 [cytosol]
   Genes: SLCO2A1
   Evidence: PMID 11076394, 11076396, 14579113
   MetaNetX MNXR106225 Closed in the default model.

1370. MAR06268
   prostaglandin E1 [extracellular] -> prostaglandin E1 [cytosol]
   Genes: SLCO2A1 or SLCO3A1
   Evidence: PMID 12883891, 12856180, 11023036, 1554704, 18021224, 4553030, 793184, 8725559, 8781017, 12739169
   Rhea 50981, 50980; MetaNetX MNXR106247

1371. MAR08933
   HCO3- [cytosol] + prostaglandin E1 [extracellular] -> HCO3- [extracellular] + prostaglandin E1 [cytosol]
   Genes: SLCO2A1
   MetaNetX MNXR103199 Closed in the default model.

1372. MAR06199
   glutathionyl-leukotriene C4 [cytosol] + HCO3- [cytosol] + prostaglandin F2alpha [extracellular] -> glutathionyl-leukotriene C4 [extracellular] + HCO3- [extracellular] + prostaglandin F2alpha [cytosol]
   Genes: SLCO1B1
   Evidence: PMID 14579113, 11076396
   MetaNetX MNXR106190 Closed in the default model.

1373. MAR06202
   glutathionyl-leukotriene C4 [cytosol] + HCO3- [cytosol] + prostaglandin F2beta [extracellular] -> glutathionyl-leukotriene C4 [extracellular] + HCO3- [extracellular] + prostaglandin F2beta [cytosol]
   Genes: SLCO1B1
   Evidence: PMID 14579113, 11076396
   MetaNetX MNXR106193 Closed in the default model.

1374. MAR06271
   prostaglandin F2beta [cytosol] -> prostaglandin F2beta [extracellular]
   Genes: SLC22A10
   Evidence: PMID 12883891, 12856180, 11023036, 1554704, 18021224, 4553030, 793184, 8725559, 8781017, 12739169
   MetaNetX MNXR106250 Closed in the default model.

1375. MAR06203
   HCO3- [cytosol] + prostaglandin F2beta [extracellular] + S-glutathionyl-2-4-dinitrobenzene [cytosol] -> HCO3- [extracellular] + prostaglandin F2beta [cytosol] + S-glutathionyl-2-4-dinitrobenzene [extracellular]
   Genes: SLCO1B1
   Evidence: PMID 14579113, 11076396
   MetaNetX MNXR106194 Closed in the default model.

1376. MAR06204
   HCO3- [cytosol] + prostaglandin F2beta [extracellular] + S-glutathionyl-ethacrynic acid [cytosol] -> HCO3- [extracellular] + prostaglandin F2beta [cytosol] + S-glutathionyl-ethacrynic acid [extracellular]
   Genes: SLCO1B1
   Evidence: PMID 14579113, 11076396
   MetaNetX MNXR106195 Closed in the default model.

1377. MAR06237
   GSH [cytosol] + HCO3- [cytosol] + prostaglandin F2beta [extracellular] -> GSH [extracellular] + HCO3- [extracellular] + prostaglandin F2beta [cytosol]
   Genes: SLCO2A1
   Evidence: PMID 11076394, 11076396, 14579113
   MetaNetX MNXR106229 Closed in the default model.

1378. MAR06205
   glutathionyl-leukotriene C4 [cytosol] + HCO3- [cytosol] + prostaglandin G2 [extracellular] -> glutathionyl-leukotriene C4 [extracellular] + HCO3- [extracellular] + prostaglandin G2 [cytosol]
   Genes: SLCO1B1
   Evidence: PMID 14579113, 11076396
   MetaNetX MNXR106196 Closed in the default model.

1379. MAR06272
   prostaglandin G2 [cytosol] -> prostaglandin G2 [extracellular]
   Genes: SLC22A10
   Evidence: PMID 12883891, 12856180, 11023036, 1554704, 18021224, 4553030, 793184, 8725559, 8781017, 12739169
   MetaNetX MNXR106251 Closed in the default model.

1380. MAR06206
   HCO3- [cytosol] + prostaglandin G2 [extracellular] + S-glutathionyl-2-4-dinitrobenzene [cytosol] -> HCO3- [extracellular] + prostaglandin G2 [cytosol] + S-glutathionyl-2-4-dinitrobenzene [extracellular]
   Genes: SLCO1B1
   Evidence: PMID 14579113, 11076396
   MetaNetX MNXR106197 Closed in the default model.

1381. MAR01306
   prostaglandin G2 [cytosol] -> prostaglandin G2 [endoplasmic reticulum] Closed in the default model.

1382. MAR06207
   HCO3- [cytosol] + prostaglandin G2 [extracellular] + S-glutathionyl-ethacrynic acid [cytosol] -> HCO3- [extracellular] + prostaglandin G2 [cytosol] + S-glutathionyl-ethacrynic acid [extracellular]
   Genes: SLCO1B1
   Evidence: PMID 14579113, 11076396
   MetaNetX MNXR106198 Closed in the default model.

1383. MAR06238
   GSH [cytosol] + HCO3- [cytosol] + prostaglandin G2 [extracellular] -> GSH [extracellular] + HCO3- [extracellular] + prostaglandin G2 [cytosol]
   Genes: SLCO2A1
   Evidence: PMID 11076394, 11076396, 14579113
   MetaNetX MNXR106230 Closed in the default model.

1384. MAR06208
   glutathionyl-leukotriene C4 [cytosol] + HCO3- [cytosol] + prostaglandin H2 [extracellular] -> glutathionyl-leukotriene C4 [extracellular] + HCO3- [extracellular] + prostaglandin H2 [cytosol]
   Genes: SLCO1B1
   Evidence: PMID 14579113, 11076396
   MetaNetX MNXR106199 Closed in the default model.

1385. MAR06273
   prostaglandin H2 [cytosol] -> prostaglandin H2 [extracellular]
   Genes: SLC22A10
   Evidence: PMID 12883891, 12856180, 11023036, 1554704, 18021224, 4553030, 793184, 8725559, 8781017, 12739169
   MetaNetX MNXR106252 Closed in the default model.

1386. MAR06209
   HCO3- [cytosol] + prostaglandin H2 [extracellular] + S-glutathionyl-2-4-dinitrobenzene [cytosol] -> HCO3- [extracellular] + prostaglandin H2 [cytosol] + S-glutathionyl-2-4-dinitrobenzene [extracellular]
   Genes: SLCO1B1
   Evidence: PMID 14579113, 11076396
   MetaNetX MNXR106200 Closed in the default model.

1387. MAR01311
   prostaglandin H2 [cytosol] -> prostaglandin H2 [endoplasmic reticulum] Closed in the default model.

1388. MAR06210
   HCO3- [cytosol] + prostaglandin H2 [extracellular] + S-glutathionyl-ethacrynic acid [cytosol] -> HCO3- [extracellular] + prostaglandin H2 [cytosol] + S-glutathionyl-ethacrynic acid [extracellular]
   Genes: SLCO1B1
   Evidence: PMID 14579113, 11076396
   MetaNetX MNXR106201 Closed in the default model.

1389. MAR06239
   GSH [cytosol] + HCO3- [cytosol] + prostaglandin H2 [extracellular] -> GSH [extracellular] + HCO3- [extracellular] + prostaglandin H2 [cytosol]
   Genes: SLCO2A1
   Evidence: PMID 11076394, 11076396, 14579113
   MetaNetX MNXR106231 Closed in the default model.

1390. MAR08936
   HCO3- [cytosol] + prostaglandin H2 [extracellular] -> HCO3- [extracellular] + prostaglandin H2 [cytosol]
   Genes: SLCO2A1
   MetaNetX MNXR103205 Closed in the default model.

1391. MAR06211
   glutathionyl-leukotriene C4 [cytosol] + HCO3- [cytosol] + prostaglandin I2 [extracellular] -> glutathionyl-leukotriene C4 [extracellular] + HCO3- [extracellular] + prostaglandin I2 [cytosol]
   Genes: SLCO1B1
   Evidence: PMID 14579113, 11076396
   MetaNetX MNXR106202 Closed in the default model.

1392. MAR06274
   prostaglandin I2 [cytosol] -> prostaglandin I2 [extracellular]
   Genes: SLC22A10
   Evidence: PMID 12883891, 12856180, 11023036, 1554704, 18021224, 4553030, 793184, 8725559, 8781017, 12739169
   MetaNetX MNXR103207 Closed in the default model.

1393. MAR06212
   HCO3- [cytosol] + prostaglandin I2 [extracellular] + S-glutathionyl-2-4-dinitrobenzene [cytosol] -> HCO3- [extracellular] + prostaglandin I2 [cytosol] + S-glutathionyl-2-4-dinitrobenzene [extracellular]
   Genes: SLCO1B1
   Evidence: PMID 14579113, 11076396
   MetaNetX MNXR106203 Closed in the default model.

1394. MAR01309
   prostaglandin I2 [cytosol] -> prostaglandin I2 [endoplasmic reticulum] Closed in the default model.

1395. Formation of Prostaglandin I2
   prostaglandin I2 -> 15-Keto-Prostaglandin F2A  (cytosol)
   Evidence: PMID 21962087 Closed in the default model.

1396. MAR06213
   HCO3- [cytosol] + prostaglandin I2 [extracellular] + S-glutathionyl-ethacrynic acid [cytosol] -> HCO3- [extracellular] + prostaglandin I2 [cytosol] + S-glutathionyl-ethacrynic acid [extracellular]
   Genes: SLCO1B1
   Evidence: PMID 14579113, 11076396
   MetaNetX MNXR106204 Closed in the default model.

1397. MAR06240
   GSH [cytosol] + HCO3- [cytosol] + prostaglandin I2 [extracellular] -> GSH [extracellular] + HCO3- [extracellular] + prostaglandin I2 [cytosol]
   Genes: SLCO2A1
   Evidence: PMID 11076394, 11076396, 14579113
   MetaNetX MNXR106232 Closed in the default model.

1398. MAR08937
   HCO3- [cytosol] + prostaglandin I2 [extracellular] -> HCO3- [extracellular] + prostaglandin I2 [cytosol]
   MetaNetX MNXR103206 Closed in the default model.

1399. Resistance-Nodulation-Cell Division (Rnd) Tcdb:2.A.60.1.14
   glutathionyl-leukotriene C4 [cytosol] + HCO3- [cytosol] + Chenodeoxycholate [extracellular] -> glutathionyl-leukotriene C4 [extracellular] + HCO3- [extracellular] + Chenodeoxycholate [cytosol]
   Genes: SLCO1A2
   Evidence: PMID 11076394, 11076396, 14579113
   MetaNetX MNXR106054 Closed in the default model.

1400. ATP-Binding Cassette (ABC) Tcdb:3.A.1.208.2
   ATP [cytosol] + H2O [cytosol] + Chenodeoxycholate [cytosol] -> ADP [cytosol] + H+ [cytosol] + Pi [cytosol] + Chenodeoxycholate [extracellular]
   Genes: ABCC2
   Evidence: PMID 14716480, 15209530, 15297262
   MetaNetX MNXR105414 Closed in the default model.

1401. Glycoside-Pentoside-Hexuronide (Gph):Cation Symporter Tcdb:2.A.28.1.1
   2 Na+ [extracellular] + Chenodeoxycholate [extracellular] -> 2 Na+ [cytosol] + Chenodeoxycholate [cytosol]
   Genes: SLC10A1
   Evidence: PMID 11076396, 11819755, 17404808, 6384004
   MetaNetX MNXR105478 Closed in the default model.

1402. Facilitated Diffusion
   Chenodeoxycholate [cytosol] -> Chenodeoxycholate [endoplasmic reticulum]
   Evidence: PMID 15975683
   MetaNetX MNXR105415 Closed in the default model.

1403. Formation of Sulfochenodeoxycholate
   PAPS + Chenodeoxycholate -> H+ + PAP + sulfochenodeoxycholate  (cytosol)
   Genes: SULT2A1
   Evidence: PMID 19131563, 16949895 Closed in the default model.

1404. Resistance-Nodulation-Cell Division (Rnd) Tcdb:2.A.60.1.14
   HCO3- [cytosol] + S-glutathionyl-2-4-dinitrobenzene [cytosol] + Chenodeoxycholate [extracellular] -> HCO3- [extracellular] + S-glutathionyl-2-4-dinitrobenzene [extracellular] + Chenodeoxycholate [cytosol]
   Genes: SLCO1A2
   Evidence: PMID 11076394, 11076396, 14579113
   MetaNetX MNXR106055